# beta-Lactam resistance - Wolbachia endosymbiont of Delia radicum
KEGG pathway wej01501
Organism: Wolbachia endosymbiont of Delia radicum (Prokaryotes > Bacteria > Alphaproteobacteria > Wolbachia)
Genes are placed on KEGG's reference pathway by orthology. The organism may not use every step.
Class: Human Diseases > Drug resistance: antimicrobial

Interactions and regulation (reference wiring, genes placed by orthology):
  beta-Lactam antibiotics inhibits L2227_04210 [mrdA], L2227_04400 [ftsI] and L2227_04770 [tolC].

Genes:
  L2227_04770: TolC family protein [K12340]
  L2227_04210: penicillin-binding protein [K05515; EC 3.4.16.4]
  L2227_04400: penicillin-binding protein 2 [K03587; EC 3.4.16.4]
